One subsystem of Generated by homology with MetaCyc database (JunGeng/Microbiota-D3), a genome-scale metabolic model of Roseburia hominis: 4 reactions and 4 genes.

reaction | equation | compartment | EC | gene rule | PMID
transketolase;D-fructose 6-phosphate:D-glyceraldehyde-3-phosphate glycolaldehydetransferase | D-erythrose 4-phosphate + D-xylulose 5-phosphate ⇌ beta-D-fructofuranose 6-phosphate + D-glyceraldehyde 3-phosphate | system | 2.2.1.1 | WP_014079372.1 or WP_014080937.1 | -
transketolase;sedoheptulose-7-phosphate:D-glyceraldehyde-3-phosphate glycoaldehyde transferase | Sedoheptulose7-phosphate + D-glyceraldehyde 3-phosphate ⇌ ribose-5-phosphate + D-xylulose 5-phosphate | system | 2.2.1.1 | WP_014079372.1 or WP_014080937.1 | -
ribose-5-phosphate isomerase;ribose-5-phosphate isomerase A;ribose 5-phosphate isomerase | ribose-5-phosphate ⇌ D-ribulose 5-phosphate | system | 5.3.1.6 | WP_014079186.1 | -
ribulose-phosphate 3-epimerase;ribulose phosphate 3-epimerase;pentose-5-phosphate 3-epimerase | D-ribulose 5-phosphate ⇌ D-xylulose 5-phosphate | system | 5.1.3.1 | WP_014080143.1 | -

Genes: WP_014079372.1, WP_014080937.1, WP_014080143.1, WP_014079186.1

Subsystem: pentose phosphate pathway (non-oxidative branch)